De Novo Triacylglycerol Biosynthesis TG(24:0/16:1(9Z)/22:2(13Z,16Z)) (SMP0153778)

Organism: Bos taurus
Category: Metabolite Pathway / Metabolic
Propagated by homology from SMP0020252

Reactions among these elements
1. Dihydroxyacetone phosphate + NADH => Glycerol 3-phosphate + NAD; enzyme: Glycerol-3-phosphate dehydrogenase [NAD(+)], cytoplasmic (GPD1)
2. Tetracosanoyl-CoA   + Glycerol 3-phosphate => Coenzyme A + LysoPA(24:0/0:0); enzyme: Glycerol-3-phosphate acyltransferase (GNPAT)
3. LysoPA(24:0/0:0) + Palmitoleyl-CoA => Coenzyme A + PA(24:0/16:1(9Z)); enzyme: 1-Acyl-sn-glycerol-3-phosphate acyltransferase
4. PA(24:0/16:1(9Z)) + Water => DG(24:0/16:1(9Z)/0:0) + Phosphate; enzyme: Phosphatidate phosphatase
5. DG(24:0/16:1(9Z)/0:0) + Docosadienoyl-CoA => TG(24:0/16:1(9Z)/22:2(13Z,16Z)) + Coenzyme A; enzyme: Diacylglycerol O-acyltransferase

Proteins
Glycerol-3-phosphate dehydrogenase [NAD(+)], cytoplasmic (GPD1, Q5EA88)

Metabolites
Coenzyme A; DG(24:0/16:1(9Z)/0:0); Dihydroxyacetone phosphate; Docosadienoyl-CoA; Glycerol 3-phosphate; Hydrogen Ion; LysoPA(24:0/0:0); NAD; NADH; PA(24:0/16:1(9Z)); Palmitoleyl-CoA; Phosphate; Tetracosanoyl-CoA  ; TG(24:0/16:1(9Z)/22:2(13Z,16Z)); Water

Summary
A triglyceride (TG, triacylglycerol, TAG, or triacylglyceride) is an ester derived from glycerol and three fatty acids. Triglycerides are the main constituents of body fat in humans and other animals, as well as vegetable fat. They are also present in the blood to enable the bidirectional transference of adipose fat and blood glucose from the liver, and are a major component of human skin oils. (Wikipedia) De novo biosynthesis of triglycerides is also known as the phosphatidic acid pathway, and it is mainly associated with the liver and adipose tissue. All membrane-localized enzymes are coloured dark green in the image. First, dihydroxyacetone phosphate (or glycerone phosphate) from glycolysis is used by the cytosolic enzyme glycerol-3-phosphate dehydrogenase [NAD(+)] to synthesize sn-glycerol 3-phosphate. Second, the mitochondrial outer membrane enzyme glycerol-3-phosphate acyltransferase esterifies an acyl-group to the sn-1 position of sn-glycerol 3-phosphate to form 1-acyl-sn-glycerol 3-phosphate (lysophosphatidic acid or LPA). The next three steps are localized to the endoplasmic reticulum membrane. The enzyme 1-acyl-sn-glycerol-3-phosphate acyltransferase converts LPA into phosphatidic acid (1,2-diacyl-sn-glycerol 3-phosphate) by esterifying an acyl-group to the sn-2 position of the glycerol backbone. Next, magnesium-dependent phosphatidate phosphatase catalyzes the conversion of phosphatidic acid into diacylglycerol. Last, the enzyme diacylglycerol O-acyltransferase synthesizes triacylglycerol from diacylglycerol and a fatty acyl-CoA.

References
PMID 16305752, PMID 16276094, PMID 11860120, PMID 19393038, PMID 11827942, PMID 12077321